# Sulfur cycle - Burkholderia thailandensis 2002721643
KEGG pathway bthl01320
Organism: Burkholderia thailandensis 2002721643 (Prokaryotes > Bacteria > Betaproteobacteria > Burkholderia)
The steps and any description are KEGG's general ones. This genome's genes are matched to them by orthology.
Class: Pathway map

Sulfur is one of the six most common chemical elements CHNOPS that constitute living organisms. This map shows a biogeochemical cycle of sulfur compounds and how different microorganisms are responsible for chemical transformations under different environments including atmospheric, hydrospheric and lithospheric environments. Details of chemical reactions and responsible enzymes are shown in map00920 for Sulfur metabolism. Here chemical transformations are represented by KEGG modules, including sulfur reduction from elemental sulfur to hydrogen sulfide by sulfur-reducing bacteria and archaea, sulfide oxidation from hydrogen sulfide to elemental sulfur by sulfur-oxidizing phototrophs, sulfur oxidataion from thiosulfate to sulfate by sulfur-oxidizing chemotrophs, dissimilatory sulfate reduction by sulfate-reducing bacteria and archaea, and assimilatory sulfate reduction by both prokaryotes and eukaryotes excluding animals.

Assimilatory sulfate reduction, sulfate => H2S (module M00176, complete in this genome):
1. Sulfate => Adenylyl sulfate. ATP + Sulfate <=> Diphosphate + Adenylyl sulfate (R00529, EC 2.7.7.4). Catalysed by sulfate adenylyltransferase subunit 1: cysN (BG87_3079); sulfate adenylyltransferase subunit 2: cysD (BG87_1877), cysD (BG87_3080).
2. Adenylyl sulfate => 3'-Phosphoadenylyl sulfate. ATP + Adenylyl sulfate <=> ADP + 3'-Phosphoadenylyl sulfate (R00509, EC 2.7.1.25). Catalysed by adenylylsulfate kinase: cysC (BG87_1721), cysC (BG87_1861), cysC (BG87_5575).
3. 3'-Phosphoadenylyl sulfate => Sulfite. Thioredoxin + 3'-Phosphoadenylyl sulfate <=> Thioredoxin disulfide + Sulfite + Adenosine 3',5'-bisphosphate (R02021, EC 1.8.4.8). Catalysed by phosphoadenosine phosphosulfate reductase: BG87_3081.
4. Sulfite => Hydrogen sulfide. Hydrogen sulfide + 3 NADP+ + 3 H2O <=> Sulfite + 3 NADPH + 3 H+ (R00858, EC 1.8.1.2). Catalysed by sulfite reductase (NADPH) flavoprotein alpha-component: BG87_3644, BG87_3911; sulfite reductase (NADPH) hemoprotein beta-component: BG87_3083.

Modules complete in this genome:
- Assimilatory sulfate reduction, sulfate => H2S (M00176)
